1403336.3 (emmamglass/PATHGENN): Pyrimidine metabolism
Organism: Porphyromonas gingivalis AJW4
58 reactions and 41 genes.
The model file names no subsystems; reactions are grouped by the subsystem or pathway that their identifiers have in BiGG, VMH, KEGG or MetaCyc, so a group may be only a fragment of its pathway.
The model names genes by KEGG entries, such as bxy:BXY_10430. These are probably homologs, not this organism's own genes.

1. 5'-Nucleotidase (Dcmp), EC 3.1.3.-, 3.1.3.5
   dCMP + H2O => Deoxycytidine + Phosphate  (cytosol)
   Genes: bxy:BXY_10430 or acra:BSY15_3570 or pgi:PG_2163 or csh:Closa_3590

2. Deoxycytidine aminohydrolase, EC 3.5.4.14, 3.5.4.5
   H2O + H+ + Deoxycytidine <=> NH3 + Deoxyuridine  (cytosol)
   Genes: pgi:PG_0030

3. deoxyuridine:orthophosphate 2-deoxy-D-ribosyltransferase, EC 2.4.2.1, 2.4.2.23, 2.4.2.3
   Phosphate + Deoxyuridine <=> Uracil + deoxyribose-1-phosphate  (cytosol)
   Genes: pgi:PG_0558 or pgi:PG_1371

4. UMP diphosphorylase, EC 2.4.2.9
   Uracil + PRPP => PPi + H+ + UMP  (cytosol)
   Genes: pgi:PG_0752

5. Rxnqt-4150, EC 3.1.3.5
   UMP + H2O => Uridine + Phosphate  (cytosol)
   Genes: bxy:BXY_10430 or acra:BSY15_3570 or pgi:PG_2163 or csh:Closa_3590

6. ITP:uridine 5'-phosphotransferase, EC 2.7.1.48
   ITP + Uridine <=> IDP + H+ + UMP  (cytosol)
   Genes: pgi:PG_1781 or pgn:PGN_0375

7. ITP:cytidine 5'-phosphotransferase, EC 2.7.1.48
   ITP + Cytidine <=> CMP + H+ + IDP  (cytosol)
   Genes: pgi:PG_1781 or pgn:PGN_0375

8. dUTP:uridine 5'-phosphotransferase, EC 2.7.1.48
   dUTP + Uridine <=> H+ + UMP + dUDP  (cytosol)
   Genes: pgi:PG_1781 or pgn:PGN_0375

9. dGTP:uridine 5'-phosphotransferase, EC 2.7.1.48
   dGTP + Uridine <=> H+ + UMP + dGDP  (cytosol)
   Genes: pgi:PG_1781 or pgn:PGN_0375

10. GTP:uridine 5'-phosphotransferase, EC 2.7.1.48
   GTP + Uridine <=> GDP + H+ + UMP  (cytosol)
   Genes: pgi:PG_1781 or pgn:PGN_0375

11. UTP:uridine 5'-phosphotransferase, EC 2.7.1.48
   UTP + Uridine <=> UDP + H+ + UMP  (cytosol)
   Genes: pgi:PG_1781 or pgn:PGN_0375

12. dCTP:uridine 5'-phosphotransferase, EC 2.7.1.48
   Uridine + dCTP <=> H+ + UMP + dCDP  (cytosol)
   Genes: pgi:PG_1781 or pgn:PGN_0375

13. dTTP:uridine 5'-phosphotransferase, EC 2.7.1.48
   Uridine + TTP <=> H+ + UMP + dTDP  (cytosol)
   Genes: pgi:PG_1781 or pgn:PGN_0375

14. ATP:uridine 5'-phosphotransferase, EC 2.7.1.48
   ATP + Uridine <=> ADP + H+ + UMP  (cytosol)
   Genes: pgi:PG_1781 or pgn:PGN_0375

15. dATP:uridine 5'-phosphotransferase, EC 2.7.1.48
   dATP + Uridine <=> H+ + UMP + dADP  (cytosol)
   Genes: pgi:PG_1781 or pgn:PGN_0375

16. Ump Kinase, EC 2.7.4.14, 2.7.4.22, 2.7.4.4
   ATP + H+ + UMP <=> ADP + UDP  (cytosol)
   Genes: pgn:PGN_0646 or pgi:PG_1902

17. dATP:cytidine 5'-phosphotransferase, EC 2.7.1.48
   dATP + Cytidine <=> CMP + H+ + dADP  (cytosol)
   Genes: pgi:PG_1781 or pgn:PGN_0375

18. dTTP:cytidine 5'-phosphotransferase, EC 2.7.1.48
   TTP + Cytidine <=> dTDP + CMP + H+  (cytosol)
   Genes: pgi:PG_1781 or pgn:PGN_0375

19. ATP:dTMP phosphotransferase, EC 2.7.4.12, 2.7.4.13, 2.7.4.9
   ATP + H+ + dTMP <=> ADP + dTDP  (cytosol)

20. 2'-Deoxycytidine diphosphate:oxidized-thioredoxin 2'-oxidoreductase, EC 1.17.4.1
   CDP + trdrd <=> dCDP + H2O + trdox  (cytosol)
   Genes: erb:A4V01_17815 or pgt:PGTDC60_1086

21. dCTP:cytidine 5'-phosphotransferase, EC 2.7.1.48
   dCTP + Cytidine <=> CMP + H+ + dCDP  (cytosol)
   Genes: pgi:PG_1781 or pgn:PGN_0375

22. Cytidylate Kinase, EC 2.7.4.14, 2.7.4.25
   ATP + H+ + dCMP <=> ADP + dCDP  (cytosol)
   Genes: pgn:PGN_0646

23. 2'-Deoxyuridine 5'-diphosphate:oxidized-thioredoxin, EC 1.17.4.1
   trdrd + UDP <=> dUDP + trdox + H2O  (cytosol)
   Genes: erb:A4V01_17815 or pgt:PGTDC60_1086

24. dUTP:cytidine 5'-phosphotransferase, EC 2.7.1.48
   dUTP + Cytidine <=> CMP + H+ + dUDP  (cytosol)
   Genes: pgi:PG_1781 or pgn:PGN_0375

25. Thioredoxin Reductase (Nadph), EC 1.6.4.5, 1.8.1.9
   NADPH + H+ + trdox <=> NADP + trdrd  (cytosol)
   Genes: pgi:PG_1134 or mthn:4412656_02447 or git:C6V83_10585 or tnr:Thena_0898 or mul:MUL_1479

26. dGTP:cytidine 5'-phosphotransferase, EC 2.7.1.48
   dGTP + Cytidine <=> CMP + H+ + dGDP  (cytosol)
   Genes: pgi:PG_1781 or pgn:PGN_0375

27. Uridine:Phosphate Alpha-D-Ribosyltransferase, EC 2.4.2.2, 2.4.2.3
   Phosphate + Uridine <=> Uracil + Ribose 1-phosphate  (cytosol)
   Genes: pgi:PG_1371

28. 5,6-Dihydrouracil:NAD+ oxidoreductase, EC 1.3.1.1
   Hydrouracil + NAD <=> NADH + H+ + Uracil  (cytosol)
   Genes: cpor:BED41_04860

29. Cytidine Deaminase, EC 3.5.4.5
   H2O + H+ + Cytidine <=> NH3 + Uridine  (cytosol)
   Genes: pgi:PG_0030

30. ATP:deoxyuridine 5'-phosphotransferase, EC 2.7.1.21
   ATP + Deoxyuridine <=> ADP + H+ + dUMP  (cytosol)
   Genes: pgi:PG_0925

31. 5'-Nucleotidase (Dump), EC 3.1.3.5
   dUMP + H2O => Deoxyuridine + Phosphate  (cytosol)
   Genes: bxy:BXY_10430 or acra:BSY15_3570 or pgi:PG_2163 or csh:Closa_3590

32. 5,10-Methylenetetrahydrofolate:dUMP C-methyltransferase, EC 2.1.1.45
   5-10-Methylenetetrahydrofolate + dUMP => dTMP + Dihydrofolate  (cytosol)
   Genes: pgi:PG_2060

33. 5'-nucleotidase (dTMP), EC 3.1.3.35, 3.1.3.5
   dTMP + H2O => Thymidine + Phosphate  (cytosol)
   Genes: bxy:BXY_10430 or acra:BSY15_3570 or pgi:PG_2163 or csh:Closa_3590

34. ATP:thymidine 5'-phosphotransferase, EC 2.7.1.21
   Thymidine + ATP <=> dTMP + ADP + H+  (cytosol)
   Genes: pgi:PG_0925

35. Dcmp Aminohydrolase, EC 3.5.4.12
   H2O + H+ + dCMP <=> NH3 + dUMP  (cytosol)
   Genes: pgi:PG_1856

36. Cytidine-5'-Monophosphate Phosphohydrolase, EC 3.1.3.5, 3.1.3.91
   CMP + H2O => Cytidine + Phosphate  (cytosol)
   Genes: bxy:BXY_10430 or acra:BSY15_3570 or pgi:PG_2163 or csh:Closa_3590

37. UTP:cytidine 5'-phosphotransferase, EC 2.7.1.48
   UTP + Cytidine <=> UDP + CMP + H+  (cytosol)
   Genes: pgi:PG_1781 or pgn:PGN_0375

38. ATP:cytidine 5'-phosphotransferase, EC 2.7.1.-, 2.7.1.213, 2.7.1.48
   ATP + Cytidine <=> ADP + CMP + H+  (cytosol)
   Genes: pgi:PG_1781 or pgn:PGN_0375

39. GTP:cytidine 5'-phosphotransferase, EC 2.7.1.-, 2.7.1.48
   GTP + Cytidine <=> GDP + CMP + H+  (cytosol)
   Genes: pgi:PG_1781 or pgn:PGN_0375

40. 5,6-Dihydrothymine:NAD+ oxidoreductase, EC 1.3.1.1
   Dihydrothymine + NAD <=> Thymine + NADH + H+  (cytosol)
   Genes: cpor:BED41_04860

41. 5-Methylcytosine aminohydrolase, EC 3.5.4.1
   5-Methylcytosine + H2O + H+ <=> Thymine + NH3  (cytosol)
   Genes: loki:Lokiarch_40350

42. 3-Hydroxypropionate:Nadp+ Oxidoreductase, EC 1.1.1.-, 1.1.1.298
   Hydracrylic acid + NADP <=> 3-Oxopropanoate + NADPH + H+  (cytosol)
   Genes: pcre:NCTC12858_00599 or mmas:MYMAC_006564

43. 2',3'-Cyclic UMP 3'-nucleotidohydrolase, EC 3.1.4.16
   2',3'-Cyclic UMP + H2O <=> 3'-UMP + H+  (cytosol)
   Genes: pgt:PGTDC60_0446

44. 3'-nucleotidase (3'-UMP), EC 3.1.3.6
   H2O + 3'-UMP => Phosphate + Uridine  (cytosol)
   Genes: pgt:PGTDC60_0446

45. 2',3'-Cyclic CMP 3'-nucleotidohydrolase, EC 3.1.4.16
   2',3'-Cyclic CMP + H2O <=> 3'-CMP + H+  (cytosol)
   Genes: pgt:PGTDC60_0446

46. 3'-nucleotidase (3'-cMP), EC 3.1.3.6
   H2O + 3'-CMP => Phosphate + Cytidine  (cytosol)
   Genes: pgt:PGTDC60_0446

47. OPRT, EC 2.4.2.10
   Orotidylic acid + PPi + H+ <=> Orotate + PRPP  (cytosol)
   Genes: pgn:PGN_1140

48. (S)-Dihydroorotate:Nad+ Oxidoreductase, EC 1.3.1.14, 1.3.3.2
   NAD + S-Dihydroorotate <=> NADH + H+ + Orotate  (cytosol)
   Genes: pgt:PGTDC60_1143

49. Dutp Pyrophosphatase, EC 3.6.1.19, 3.6.1.23
   H2O + dUTP => PPi + 2 H+ + dUMP  (cytosol)
   Genes: pgn:PGN_0997 or pgi:PG_1703 or pgt:PGTDC60_0698

50. Cytosine aminohydrolase, EC 3.5.4.1
   Cytosine + H2O + H+ => NH3 + Uracil  (cytosol)
   Genes: loki:Lokiarch_40350

51. Cytidylate Kinase, EC 2.7.4.14, 2.7.4.25
   ATP + CMP + H+ <=> ADP + CDP  (cytosol)
   Genes: pgn:PGN_0646

52. CTP synthase, EC 6.3.4.2
   H2O + ATP + L-Glutamine + UTP => ADP + Phosphate + L-Glutamate + CTP + 2 H+  (cytosol)
   Genes: pgt:PGTDC60_1644

53. Utp:Ammonia Ligase (Adp-Forming), EC 6.3.4.2
   ATP + NH3 + UTP => ADP + Phosphate + CTP + 2 H+  (cytosol)
   Genes: pgt:PGTDC60_1644

54. CARBPSYN-RXN, EC 6.3.5.5
   H2O + 2 ATP + L-Glutamine + H2CO3 => 2 ADP + Phosphate + L-Glutamate + 2 H+ + Carbamoylphosphate  (cytosol)
   Genes: pgi:PG_0529 or pgi:PG_0530 or haxi:HAALTHF_04080n

55. ASPCARBTRANS-RXN, EC 2.1.3.2
   Carbamoylphosphate + L-Aspartate => N-Carbamoyl-L-aspartate + Phosphate + H+  (cytosol)
   Genes: pgi:PG_0358 or pgi:PG_0357

56. Dihydroorotase, EC 3.5.2.3
   H+ + N-Carbamoyl-L-aspartate <=> H2O + S-Dihydroorotate  (cytosol)
   Genes: pgn:PGN_1027

57. Dihydroorotate Dehydrogenase (Ambiguous), EC 1.3.3.1, 1.3.98.1
   S-Dihydroorotate + O2 => H2O2 + Orotate  (cytosol)
   Genes: pgi:PG_2055

58. ODCase, EC 4.1.1.23
   H+ + Orotidylic acid => CO2 + UMP  (cytosol)
   Genes: pgn:PGN_2021

Genes: bxy:BXY_10430, acra:BSY15_3570, pgi:PG_2163, csh:Closa_3590, pgi:PG_0752, erb:A4V01_17815, pgt:PGTDC60_1086, cpor:BED41_04860, pgi:PG_1134, mthn:4412656_02447, git:C6V83_10585, tnr:Thena_0898, mul:MUL_1479, pgi:PG_0358, pgi:PG_0357, pgi:PG_0558, pgi:PG_1371, pgi:PG_1781, pgn:PGN_0375, pcre:NCTC12858_00599, mmas:MYMAC_006564, pgt:PGTDC60_0446, pgn:PGN_1140, pgi:PG_2055, pgn:PGN_0997, pgi:PG_1703, pgt:PGTDC60_0698, loki:Lokiarch_40350, pgn:PGN_0646, pgi:PG_1902, pgt:PGTDC60_1644, pgi:PG_0529, pgi:PG_0530, haxi:HAALTHF_04080n, pgt:PGTDC60_1143, pgn:PGN_1027, pgi:PG_0925, pgi:PG_2060, pgn:PGN_2021, pgi:PG_1856, pgi:PG_0030